# Metabolic pathways - Psychrobacter sp. KFRI-CH2-11 (part 6 of 7)
KEGG pathway psyk01100
Organism: Psychrobacter sp. KFRI-CH2-11 (Prokaryotes > Bacteria > other Gammaproteobacteria > Psychrobacter)
The steps and any description are KEGG's general ones. This genome's genes are matched to them by orthology.

## Further reactions
cis-1,2-Dihydro-3-ethylcatechol <=> Ethylbenzene. Ethylbenzene + Oxygen + NADH + H+ <=> cis-1,2-Dihydro-3-ethylcatechol + NAD+ (R05440, EC 1.14.12.-). Catalysed by ethylbenzene dioxygenase subunit alpha: AADH33_06615.
2-Methylpropanoyl-CoA <=> 2-Methylprop-2-enoyl-CoA. 2-Methylpropanoyl-CoA + Acceptor <=> 2-Methylprop-2-enoyl-CoA + Reduced acceptor (R02661, EC 1.3.8.7). Catalysed by acyl-CoA dehydrogenase: AADH33_06110.
2-Methylprop-2-enoyl-CoA <=> (S)-3-Hydroxyisobutyryl-CoA. 2-Methylprop-2-enoyl-CoA + H2O <=> (S)-3-Hydroxyisobutyryl-CoA (R04224, EC 4.2.1.17). Catalysed by 3-hydroxyacyl-CoA dehydrogenase / enoyl-CoA hydratase / 3-hydroxybutyryl-CoA epimerase: AADH33_08230; 3-hydroxyacyl-CoA dehydrogenase / enoyl-CoA hydratase / 3-hydroxybutyryl-CoA epimerase / enoyl-CoA isomerase: fadB.
(S)-3-Hydroxyisobutyrate <=> (S)-Methylmalonate semialdehyde. (S)-3-Hydroxyisobutyrate + NAD+ <=> (S)-Methylmalonate semialdehyde + NADH + H+ (R05066, EC 1.1.1.31). Catalysed by 3-hydroxyisobutyrate dehydrogenase: mmsB (AADH33_07700).
(S)-Methylmalonate semialdehyde <=> Propanoyl-CoA. (S)-Methylmalonate semialdehyde + CoA + NAD+ <=> Propanoyl-CoA + CO2 + NADH + H+ (R00935, EC 1.2.1.27). Catalysed by malonate-semialdehyde dehydrogenase (acetylating) / methylmalonate-semialdehyde dehydrogenase: AADH33_07720.
(S)-Methylmalonate semialdehyde <=> Methylmalonate. (S)-Methylmalonate semialdehyde + NAD+ + H2O <=> Methylmalonate + NADH + H+ (R03869, EC 1.2.1.3). Catalysed by aldehyde dehydrogenase (NAD+): AADH33_07760.
(S)-Methylmalonate semialdehyde <=> L-3-Aminoisobutanoate. L-3-Aminoisobutanoate + 2-Oxoglutarate <=> (S)-Methylmalonate semialdehyde + L-Glutamate (R04188, EC 2.6.1.22). Catalysed by 4-aminobutyrate aminotransferase / (S)-3-amino-2-methylpropionate transaminase / 5-aminovalerate transaminase: gabT.
(9Z,12Z,15Z)-Octadecatrienoic acid <=> Phosphatidylcholine. Phosphatidylcholine + H2O <=> 1-Acyl-sn-glycero-3-phosphocholine + (9Z,12Z,15Z)-Octadecatrienoic acid (R07859, EC 3.1.1.4). Catalysed by phospholipase A1/A2: AADH33_11500.
(9Z,12Z,15Z)-Octadecatrienoic acid <=> Phosphatidylcholine. Phosphatidylcholine + H2O <=> 2-Acyl-sn-glycero-3-phosphocholine + (9Z,12Z,15Z)-Octadecatrienoic acid (R07860, EC 3.1.1.32). Catalysed by phospholipase A1/A2: AADH33_11500.
D-Phenylalanine <=> Phenylpyruvate. D-Phenylalanine + H2O + Quinone <=> Phenylpyruvate + Ammonia + Hydroquinone (R01374, EC 1.4.5.1). Catalysed by D-amino-acid dehydrogenase: AADH33_12030.
Phenylpyruvate <=> 2-Hydroxyphenylacetate. Phenylpyruvate + Oxygen <=> 2-Hydroxyphenylacetate + CO2 (R01372, EC 1.13.11.27). Catalysed by 4-hydroxyphenylpyruvate dioxygenase: hppD.
2-Phenylacetamide <=> Phenylacetic acid. 2-Phenylacetamide + H2O <=> Phenylacetic acid + Ammonia (R02540, EC 3.5.1.4). Catalysed by amidase: AADH33_10575.
Maleylpyruvate <=> 3-Fumarylpyruvate (R03868, EC 5.2.1.4). Catalysed by maleylpyruvate isomerase: maiA (AADH33_06370).
L-Phenylalanine <=> N-Acetyl-L-phenylalanine. Acetyl-CoA + L-Phenylalanine <=> CoA + N-Acetyl-L-phenylalanine (R00693, EC 2.3.1.53). Catalysed by L-phenylalanine/L-methionine N-acetyltransferase: AADH33_11650.
L-Phenylalanine <=> L-Tyrosine. Tetrahydrobiopterin + L-Phenylalanine + Oxygen <=> Dihydrobiopterin + L-Tyrosine + H2O (R01795, EC 1.14.16.1). Catalysed by phenylalanine-4-hydroxylase: phhA (AADH33_06400).
Ferulate <=> Feruloyl-CoA. Ferulate + CoA + ATP <=> Feruloyl-CoA + Products of ATP breakdown (R05744, EC 6.2.1.34). Catalysed by trans-feruloyl-CoA synthase: AADH33_06610.
Itaconate <=> Itaconyl-CoA. ATP + Itaconate + CoA <=> ADP + Orthophosphate + Itaconyl-CoA (R02404, EC 6.2.1.5). Catalysed by succinyl-CoA synthetase alpha subunit: sucD; succinyl-CoA synthetase beta subunit: sucC.
GTP <=> GMP. GTP + H2O <=> GMP + Diphosphate (R00426, EC 3.6.1.9). Catalysed by nucleoside triphosphate diphosphatase: mazG.
GTP <=> Guanosine 3'-diphosphate 5'-triphosphate. ATP + GTP <=> AMP + Guanosine 3'-diphosphate 5'-triphosphate (R00429, EC 2.7.6.5). Catalysed by GTP pyrophosphokinase: AADH33_10875; GTP diphosphokinase / guanosine-3',5'-bis(diphosphate) 3'-diphosphatase: AADH33_02535.
Guanosine 3'-diphosphate 5'-triphosphate <=> Guanosine 3',5'-bis(diphosphate). Guanosine 3'-diphosphate 5'-triphosphate + H2O <=> Guanosine 3',5'-bis(diphosphate) + Orthophosphate (R03409, EC 3.6.1.11, 3.6.1.40). Catalysed by exopolyphosphatase / guanosine-5'-triphosphate,3'-diphosphate pyrophosphatase: ppx (AADH33_12005).
Guanosine 3',5'-bis(diphosphate) <=> GDP. Guanosine 3',5'-bis(diphosphate) + H2O <=> GDP + Diphosphate (R00336, EC 3.1.7.2). Catalysed by GTP diphosphokinase / guanosine-3',5'-bis(diphosphate) 3'-diphosphatase: AADH33_02535.
GTP <=> 3',5'-Cyclic GMP. GTP <=> 3',5'-Cyclic GMP + Diphosphate (R00434, EC 4.6.1.1). Catalysed by adenylate cyclase: AADH33_04150.
Guanine <=> GMP. GMP + Diphosphate <=> Guanine + 5-Phospho-alpha-D-ribose 1-diphosphate (R01229, EC 2.4.2.8). Catalysed by hypoxanthine phosphoribosyltransferase: AADH33_06695.
Xanthine <=> Xanthosine 5'-phosphate. Xanthosine 5'-phosphate + Diphosphate <=> Xanthine + 5-Phospho-alpha-D-ribose 1-diphosphate (R02142, EC 2.4.2.8). Catalysed by hypoxanthine phosphoribosyltransferase: AADH33_06695.
Xanthosine 5'-phosphate <=> Xanthosine. Xanthosine 5'-phosphate + H2O <=> Xanthosine + Orthophosphate (R02719, EC 3.1.3.5). Catalysed by 5'-nucleotidase: AADH33_01250; 5'/3'-nucleotidase: surE.
Xanthosine <=> Xanthine. Xanthosine + Orthophosphate <=> Xanthine + alpha-D-Ribose 1-phosphate (R02297, EC 2.4.2.1). Catalysed by purine/pyrimidine-nucleoside phosphorylase: AADH33_08430, AADH33_12625.
dGTP <=> dGMP. dGTP + H2O <=> dGMP + Diphosphate (R01855, EC 3.6.1.-). Catalysed by XTP/dITP diphosphohydrolase: rdgB (AADH33_01375).
dGTP <=> Deoxyguanosine. dGTP + H2O <=> Deoxyguanosine + Triphosphate (R01856, EC 3.1.5.1). Catalysed by dGTPase: AADH33_05270.
Deoxyguanosine <=> dGMP. dGMP + H2O <=> Deoxyguanosine + Orthophosphate (R01968, EC 3.1.3.5). Catalysed by 5'-nucleotidase: AADH33_01250; 5'/3'-nucleotidase: surE.
Dihydrofolate <=> Folate. Dihydrofolate + NAD+ <=> Folate + NADH + H+ (R02235, EC 1.5.1.3). Catalysed by dihydrofolate reductase: AADH33_00930.
Folate <=> Tetrahydrofolate. Tetrahydrofolate + 2 NAD+ <=> Folate + 2 NADH + 2 H+ (R00937, EC 1.5.1.3). Catalysed by dihydrofolate reductase: AADH33_00930.
Tetrahydrofolate <=> 10-Formyltetrahydrofolate. 10-Formyltetrahydrofolate + H2O <=> Formate + Tetrahydrofolate (R00944, EC 3.5.1.10). Catalysed by formyltetrahydrofolate deformylase: purU (AADH33_02630).
Folinic acid <=> 5,10-Methenyltetrahydrofolate. ATP + Folinic acid + H+ <=> ADP + Orthophosphate + 5,10-Methenyltetrahydrofolate (R02301, EC 6.3.3.2). Catalysed by 5-formyltetrahydrofolate cyclo-ligase: AADH33_03070.
Tetrahydrofolate <=> 10-Formyltetrahydrofolate. L-Methionyl-tRNA + 10-Formyltetrahydrofolate <=> Tetrahydrofolate + N-Formylmethionyl-tRNA (R03940, EC 2.1.2.9). Catalysed by methionyl-tRNA formyltransferase: fmt (AADH33_00045).
Tetrahydrofolate <=> 5,10-Methenyltetrahydrofolate. 5'-Phosphoribosylglycinamide + 5,10-Methenyltetrahydrofolate + H2O <=> 5'-Phosphoribosyl-N-formylglycinamide + Tetrahydrofolate (R04326, EC 2.1.2.2). Catalysed by phosphoribosylglycinamide formyltransferase 1: purN.
Folate <=> Tetrahydrofolate. Tetrahydrofolate + 2 NADP+ <=> Folate + 2 NADPH + 2 H+ (R00940, EC 1.5.1.3). Catalysed by dihydrofolate reductase: AADH33_00930.
Dihydrofolate <=> Folate. Dihydrofolate + NADP+ <=> Folate + NADPH + H+ (R02236, EC 1.5.1.3). Catalysed by dihydrofolate reductase: AADH33_00930.
L-Methionine <=> Methanethiol. O-Acetyl-L-homoserine + Methanethiol <=> L-Methionine + Acetate (R00651, EC 2.5.1.49). Catalysed by O-acetylhomoserine (thiol)-lyase: AADH33_01515.
P1,P4-Bis(5'-adenosyl)tetraphosphate <=> ADP. P1,P4-Bis(5'-adenosyl)tetraphosphate + H2O <=> 2 ADP (R00125, EC 3.6.1.41). Catalysed by bis(5'-nucleosyl)-tetraphosphatase (symmetrical): AADH33_07340.
Adenosine <=> Adenine. Adenosine + Orthophosphate <=> Adenine + alpha-D-Ribose 1-phosphate (R01561, EC 2.4.2.1). Catalysed by purine-nucleoside/S-methyl-5'-thioadenosine phosphorylase / adenosine deaminase: AADH33_05830; purine/pyrimidine-nucleoside phosphorylase: AADH33_08430, AADH33_12625.
AMP <=> Adenine. AMP + Diphosphate <=> Adenine + 5-Phospho-alpha-D-ribose 1-diphosphate (R00190, EC 2.4.2.7). Catalysed by adenine phosphoribosyltransferase: AADH33_06205.
ATP <=> AMP. ATP + H2O <=> AMP + Diphosphate (R00087, EC 3.6.1.9). Catalysed by nucleoside triphosphate diphosphatase: mazG.
ATP <=> 3',5'-Cyclic AMP. ATP <=> 3',5'-Cyclic AMP + Diphosphate (R00089, EC 4.6.1.1). Catalysed by adenylate cyclase: AADH33_04150.
3',5'-Cyclic AMP <=> AMP. 3',5'-Cyclic AMP + H2O <=> AMP (R00191, EC 3.1.4.53). Catalysed by 3',5'-cyclic-AMP phosphodiesterase: AADH33_00805.
dADP <=> dAMP. ATP + dAMP <=> ADP + dADP (R01547, EC 2.7.4.3). Catalysed by adenylate kinase: adk.
dAMP <=> Deoxyadenosine. dAMP + H2O <=> Deoxyadenosine + Orthophosphate (R02088, EC 3.1.3.5). Catalysed by 5'-nucleotidase: AADH33_01250; 5'/3'-nucleotidase: surE.
Cob(I)yrinate a,c diamide <=> Adenosyl cobyrinate a,c diamide. Cob(I)yrinate a,c diamide + ATP <=> Adenosyl cobyrinate a,c diamide + Triphosphate (R05220, EC 2.5.1.17). Catalysed by cob(I)alamin adenosyltransferase: AADH33_07830.
1-(5'-Phosphoribosyl)-5-amino-4-imidazolecarboxamide <=> 5-Amino-4-imidazolecarboxyamide. 1-(5'-Phosphoribosyl)-5-amino-4-imidazolecarboxamide + Diphosphate <=> 5-Amino-4-imidazolecarboxyamide + 5-Phospho-alpha-D-ribose 1-diphosphate (R04378, EC 2.4.2.7). Catalysed by adenine phosphoribosyltransferase: AADH33_06205.
Hypoxanthine <=> Adenine. Adenine + H2O <=> Hypoxanthine + Ammonia (R01244, EC 3.5.4.2). Catalysed by adenine deaminase: AADH33_10425.
IMP <=> Hypoxanthine. IMP + Diphosphate <=> Hypoxanthine + 5-Phospho-alpha-D-ribose 1-diphosphate (R01132, EC 2.4.2.8). Catalysed by hypoxanthine phosphoribosyltransferase: AADH33_06695.
Dimethylallyl diphosphate <=> tRNA containing 6-isopentenyladenosine. Dimethylallyl diphosphate + tRNA adenine <=> Diphosphate + tRNA containing 6-isopentenyladenosine (R01122, EC 2.5.1.75). Catalysed by tRNA dimethylallyltransferase: miaA (AADH33_07615).
3-Methyl-2-oxobutanoic acid <=> L-Valine. L-Valine + Pyruvate <=> 3-Methyl-2-oxobutanoic acid + L-Alanine (R01215, EC 2.6.1.66). Catalysed by valine--pyruvate aminotransferase: AADH33_00330; alanine-synthesizing transaminase: AADH33_03860.
D-Fructose 1-phosphate <=> Glycerone phosphate. D-Fructose 1-phosphate <=> Glycerone phosphate + D-Glyceraldehyde (R02568, EC 4.1.2.13). Catalysed by fructose-bisphosphate aldolase, class I: AADH33_12470; fructose-bisphosphate aldolase, class II: fba.
CTP <=> CMP. CTP + H2O <=> CMP + Diphosphate (R00515, EC 3.6.1.9, 3.6.1.-). Catalysed by nucleoside triphosphate diphosphatase: mazG; nucleoside triphosphate pyrophosphatase: AADH33_10205.
CMP <=> Cytidine. CMP + H2O <=> Cytidine + Orthophosphate (R00511, EC 3.1.3.5). Catalysed by 5'-nucleotidase: AADH33_01250; 5'/3'-nucleotidase: surE.
Cytidine <=> Cytosine. Cytidine + Orthophosphate <=> Cytosine + alpha-D-Ribose 1-phosphate (R02296, EC 2.4.2.2). Catalysed by purine/pyrimidine-nucleoside phosphorylase: AADH33_08430, AADH33_12625.
CDP <=> CMP. ATP + CMP <=> ADP + CDP (R00512, EC 2.7.4.25). Catalysed by CMP/dCMP kinase: cmk (AADH33_04085).
dCTP <=> dUTP. dCTP + H2O <=> dUTP + Ammonia (R02325, EC 3.5.4.13). Catalysed by dCTP deaminase: dcd (AADH33_04730).
dUDP <=> dUMP. ATP + dUMP <=> ADP + dUDP (R02098, EC 2.7.4.9). Catalysed by dTMP kinase: tmk.
L-Serine <=> D-Serine (R00589, EC 5.1.1.10). Catalysed by amino-acid racemase: AADH33_12840.
L-Serine <=> Dehydroalanine. L-Serine <=> Dehydroalanine + H2O (R00590, EC 4.3.1.17). Catalysed by L-serine dehydratase: AADH33_06175.
L-Serine <=> 5,10-Methylenetetrahydromethanopterin. L-Serine + 5,6,7,8-Tetrahydromethanopterin <=> 5,10-Methylenetetrahydromethanopterin + Glycine + H2O (R09099, EC 2.1.2.1). Catalysed by glycine hydroxymethyltransferase: glyA.
N-Acetyl-D-glucosamine <=> N-Acetyl-alpha-D-glucosamine 1-phosphate. N-Acetyl-D-glucosamine + ATP <=> N-Acetyl-alpha-D-glucosamine 1-phosphate + ADP (R08968, EC 2.7.1.162, 2.7.1.-). Catalysed by N-acetylmuramate 1-kinase: AADH33_03970.
Chitobiose <=> N-Acetyl-D-glucosamine. Chitobiose + H2O <=> 2 N-Acetyl-D-glucosamine (R00022, EC 3.2.1.52). Catalysed by beta-N-acetylhexosaminidase: nagZ (AADH33_11250).
Uroporphyrinogen I <=> Coproporphyrinogen I. Uroporphyrinogen I <=> Coproporphyrinogen I + 4 CO2 (R04972, EC 4.1.1.37). Catalysed by uroporphyrinogen decarboxylase: hemE.
Hydroxyproline <=> L-1-Pyrroline-3-hydroxy-5-carboxylate. Hydroxyproline + NAD+ <=> L-1-Pyrroline-3-hydroxy-5-carboxylate + NADH + H+ (R03291, EC 1.5.1.2). Catalysed by pyrroline-5-carboxylate reductase: proC.
Hydroxyproline <=> L-1-Pyrroline-3-hydroxy-5-carboxylate. Hydroxyproline + NADP+ <=> L-1-Pyrroline-3-hydroxy-5-carboxylate + NADPH + H+ (R03293, EC 1.5.1.2). Catalysed by pyrroline-5-carboxylate reductase: proC.
alpha-D-Ribose 1-phosphate <=> D-Ribose 5-phosphate (R01057, EC 5.4.2.2). Catalysed by phosphomannomutase / phosphoglucomutase: AADH33_09720.
UMP <=> UTP. UTP + H2O <=> UMP + Diphosphate (R00662, EC 3.6.1.9, 3.6.1.-). Catalysed by nucleoside triphosphate diphosphatase: mazG; nucleoside triphosphate pyrophosphatase: AADH33_10205; UTP pyrophosphatase: AADH33_03370.
UMP <=> Uridine. UMP + H2O <=> Uridine + Orthophosphate (R00963, EC 3.1.3.5). Catalysed by 5'-nucleotidase: AADH33_01250; 5'/3'-nucleotidase: surE.
UMP <=> Uracil. UMP + Diphosphate <=> Uracil + 5-Phospho-alpha-D-ribose 1-diphosphate (R00966, EC 2.4.2.9). Catalysed by uracil phosphoribosyltransferase: upp (AADH33_01200).
Thiamin diphosphate <=> Thiamin monophosphate. Thiamin diphosphate + H2O <=> Thiamin monophosphate + Orthophosphate (R00615, EC 3.6.1.-). Catalysed by ribosome biogenesis GTPase / thiamine phosphate phosphatase: rsgA.
Thiamin diphosphate <=> Thiamin triphosphate. Thiamin diphosphate + ADP <=> Thiamin triphosphate + AMP (R11319, EC 2.7.4.3). Catalysed by adenylate kinase: adk.
Inositol 1-phosphate <=> myo-Inositol. Inositol 1-phosphate + H2O <=> myo-Inositol + Orthophosphate (R01185, EC 3.1.3.25). Catalysed by myo-inositol-1(or 4)-monophosphatase: AADH33_11590.
Menaquinone <=> Menaquinol. Menaquinone + H+ + NADH <=> Menaquinol + NAD+ (R02964, EC 1.6.5.2). Catalysed by NAD(P)H dehydrogenase (quinone): AADH33_05835, wrbA (AADH33_09910).
2-Polyprenyl-6-methoxyphenol <=> 2-Polyprenyl-6-methoxy-1,4-benzoquinone. 2-Polyprenyl-6-methoxyphenol + Oxygen <=> 2-Polyprenyl-6-methoxy-1,4-benzoquinone + H2O (R08773, EC 1.14.13.-). Catalysed by 2-octaprenyl-6-methoxyphenol hydroxylase: AADH33_09605.
2-Polyprenyl-6-methoxy-1,4-benzoquinone <=> 2-Polyprenyl-3-methyl-6-methoxy-1,4-benzoquinone. 2-Polyprenyl-6-methoxy-1,4-benzoquinone + S-Adenosyl-L-methionine <=> 2-Polyprenyl-3-methyl-6-methoxy-1,4-benzoquinone + S-Adenosyl-L-homocysteine (R08774). Catalysed by demethylmenaquinone methyltransferase / 2-methoxy-6-polyprenyl-1,4-benzoquinol methylase: ubiE.
2-Polyprenyl-3-methyl-6-methoxy-1,4-benzoquinone <=> 2-Polyprenyl-3-methyl-5-hydroxy-6-methoxy-1,4-benzoquinone. 2-Polyprenyl-3-methyl-6-methoxy-1,4-benzoquinone + Reduced acceptor + Oxygen <=> 2-Polyprenyl-3-methyl-5-hydroxy-6-methoxy-1,4-benzoquinone + Acceptor + H2O (R08775, EC 1.14.13.-). Catalysed by 3-demethoxyubiquinol 3-hydroxylase: coq7.
Links Ubiquinol and Ubiquinone. 2 Ubiquinol + Oxygen + 4 H+ <=> 2 Ubiquinone + 2 H2O + 4 H+ (R11325, EC 7.1.1.7). Catalysed by cytochrome bd ubiquinol oxidase subunit I: AADH33_03985; cytochrome bd ubiquinol oxidase subunit II: cydB (AADH33_03980).
Carboxynorspermidine <=> Norspermidine. Carboxynorspermidine <=> Norspermidine + CO2 (R09082, EC 4.1.1.96). Catalysed by carboxynorspermidine decarboxylase: nspC (AADH33_07645).
meso-2,6-Diaminoheptanedioate <=> UDP-N-acetylmuramoyl-L-alanyl-gamma-D-glutamyl-meso-2,6-diaminopimelate. ATP + UDP-N-acetylmuramoyl-L-alanyl-D-glutamate + meso-2,6-Diaminoheptanedioate <=> ADP + Orthophosphate + UDP-N-acetylmuramoyl-L-alanyl-gamma-D-glutamyl-meso-2,6-diaminopimelate (R02788, EC 6.3.2.13). Catalysed by UDP-N-acetylmuramoyl-L-alanyl-D-glutamate--2,6-diaminopimelate ligase: AADH33_00700.
UDP-N-acetylmuramoyl-L-alanyl-gamma-D-glutamyl-meso-2,6-diaminopimelate <=> UDP-N-acetylmuramoyl-L-alanyl-D-glutamyl-6-carboxy-L-lysyl-D-alanyl-D-alanine. ATP + UDP-N-acetylmuramoyl-L-alanyl-gamma-D-glutamyl-meso-2,6-diaminopimelate + D-Alanyl-D-alanine <=> ADP + Orthophosphate + UDP-N-acetylmuramoyl-L-alanyl-D-glutamyl-6-carboxy-L-lysyl-D-alanyl-D-alanine (R04617, EC 6.3.2.10). Catalysed by UDP-N-acetylmuramoyl-tripeptide--D-alanyl-D-alanine ligase: murF (AADH33_00705).
UDP-N-acetylmuramoyl-L-alanyl-D-glutamyl-6-carboxy-L-lysyl-D-alanyl-D-alanine <=> Undecaprenyl-diphospho-N-acetylmuramoyl-L-alanyl-D-glutamyl-meso-2,6-diaminopimeloyl-D-alanyl-D-alanine. UDP-N-acetylmuramoyl-L-alanyl-D-glutamyl-6-carboxy-L-lysyl-D-alanyl-D-alanine + di-trans,poly-cis-Undecaprenyl phosphate <=> UMP + Undecaprenyl-diphospho-N-acetylmuramoyl-L-alanyl-D-glutamyl-meso-2,6-diaminopimeloyl-D-alanyl-D-alanine (R05630, EC 2.7.8.13). Catalysed by phospho-N-acetylmuramoyl-pentapeptide-transferase: mraY (AADH33_00710).
Undecaprenyl-diphospho-N-acetylmuramoyl-L-alanyl-D-glutamyl-meso-2,6-diaminopimeloyl-D-alanyl-D-alanine <=> Undecaprenyl-diphospho-N-acetylmuramoyl-(N-acetylglucosamine)-L-alanyl-D-glutamyl-meso-2,6-diaminopimeloyl-D-alanyl-D-alanine. Undecaprenyl-diphospho-N-acetylmuramoyl-L-alanyl-D-glutamyl-meso-2,6-diaminopimeloyl-D-alanyl-D-alanine + UDP-N-acetyl-alpha-D-glucosamine <=> Undecaprenyl-diphospho-N-acetylmuramoyl-(N-acetylglucosamine)-L-alanyl-D-glutamyl-meso-2,6-diaminopimeloyl-D-alanyl-D-alanine + UDP (R05032, EC 2.4.1.227). Catalysed by UDP-N-acetylglucosamine--N-acetylmuramyl-(pentapeptide) pyrophosphoryl-undecaprenol N-acetylglucosamine transferase: murG (AADH33_02400).
UDP-glucose <=> D-Glucose 1-phosphate. UDP-glucose + H2O <=> UMP + D-Glucose 1-phosphate (R00287, EC 3.6.1.9). Catalysed by nucleoside triphosphate diphosphatase: mazG.
D-Glucuronolactone <=> D-Glucarate. D-Glucuronolactone + NAD+ + 2 H2O <=> D-Glucarate + NADH + H+ (R02957, EC 1.2.1.3). Catalysed by aldehyde dehydrogenase (NAD+): AADH33_07760.
O-Succinyl-L-homoserine <=> L-Homocysteine. O-Succinyl-L-homoserine + Hydrogen sulfide <=> L-Homocysteine + Succinate (R01288, EC 2.5.1.-). Catalysed by O-succinylhomoserine sulfhydrylase: AADH33_08675.
Indole-3-acetaldehyde <=> Indole-3-acetate. Indole-3-acetaldehyde + NAD+ + H2O <=> Indole-3-acetate + NADH + H+ (R02678, EC 1.2.1.3). Catalysed by aldehyde dehydrogenase (NAD+): AADH33_07760.
(Indol-3-yl)acetamide <=> Indole-3-acetate. (Indol-3-yl)acetamide + H2O <=> Indole-3-acetate + Ammonia (R03096, EC 3.5.1.4). Catalysed by amidase: AADH33_10575.
3-Hydroxyanthranilate <=> Cinnavalininate. 2 3-Hydroxyanthranilate + 4 Oxygen <=> Cinnavalininate + 2 Superoxide + 2 Hydrogen peroxide + 2 H+ (R02670, EC 1.11.1.6). Catalysed by catalase: AADH33_02565, AADH33_09785.
Nicotinate D-ribonucleotide <=> Nicotinate. Nicotinate D-ribonucleotide + Diphosphate + ADP + Orthophosphate <=> Nicotinate + 5-Phospho-alpha-D-ribose 1-diphosphate + ATP + H2O + H+ (R01724, EC 6.3.4.21). Catalysed by nicotinate phosphoribosyltransferase: pncB (AADH33_05620).
Nicotinate D-ribonucleotide <=> Deamino-NAD+. Deamino-NAD+ + H2O <=> AMP + Nicotinate D-ribonucleotide (R03004, EC 3.6.1.22, 3.6.1.9). Catalysed by NAD+ diphosphatase: nudC (AADH33_08355); nucleoside triphosphate diphosphatase: mazG.
Nicotinate D-ribonucleotide <=> Nicotinate D-ribonucleoside. Nicotinate D-ribonucleotide + H2O <=> Nicotinate D-ribonucleoside + Orthophosphate (R03346, EC 3.1.3.5). Catalysed by 5'-nucleotidase: AADH33_01250; 5'/3'-nucleotidase: surE.
NAD+ <=> NADP+. ATP + NAD+ <=> ADP + NADP+ (R00104, EC 2.7.1.23). Catalysed by NAD+ kinase: AADH33_04250.
NAD+ <=> NADP+. NADPH + NAD+ <=> NADP+ + NADH (R00112, EC 1.6.1.1). Catalysed by NAD(P) transhydrogenase: sthA (AADH33_05360).
NAD+ <=> Nicotinamide. NAD+ + Histone N6-acetyl-L-lysine + H2O <=> Nicotinamide + Histone-L-lysine + O-Acetyl-ADP-ribose + H+ (R10633, EC 2.3.1.286). Catalysed by NAD-dependent protein deacetylase/lipoamidase: AADH33_10420.
NAD+ <=> Nicotinamide. NAD+ + Protein N6-acetyl-L-lysine + H2O <=> Nicotinamide + Protein lysine + O-Acetyl-ADP-ribose + H+ (R10634, EC 2.3.1.286). Catalysed by NAD-dependent protein deacetylase/lipoamidase: AADH33_10420.
NAD+ <=> NADP+. NADPH + NAD+ + H+ <=> NADP+ + NADH + H+ (R13176, EC 7.1.1.1). Catalysed by proton-translocating NAD(P)+ transhydrogenase subunit alpha: AADH33_09875, AADH33_09880; proton-translocating NAD(P)+ transhydrogenase subunit beta: AADH33_09870.
dGDP <=> dGMP. ATP + dGMP <=> ADP + dGDP (R02090, EC 2.7.4.8). Catalysed by guanylate kinase: gmk.
dCDP <=> dCMP. ATP + dCMP <=> ADP + dCDP (R01665, EC 2.7.4.25). Catalysed by CMP/dCMP kinase: cmk.
L-Alanine <=> D-Alanine (R00401, EC 5.1.1.1). Catalysed by alanine racemase: alr (AADH33_07430).
4-Guanidinobutanamide <=> 4-Guanidinobutanoate. 4-Guanidinobutanamide + H2O <=> 4-Guanidinobutanoate + Ammonia (R03180, EC 3.5.1.4). Catalysed by amidase: AADH33_10575.
4-Guanidinobutanoate <=> 4-Aminobutanoate. 4-Guanidinobutanoate + H2O <=> 4-Aminobutanoate + Urea (R01990, EC 3.5.3.7). Catalysed by guanidinobutyrase: speB (AADH33_07985).
L-Arginine <=> D-Arginine (R00567, EC 5.1.1.10). Catalysed by amino-acid racemase: AADH33_12840.
Indole <=> L-Tryptophan. L-Serine + Indole <=> L-Tryptophan + H2O (R00674, EC 4.2.1.20). Catalysed by tryptophan synthase alpha chain: trpA; tryptophan synthase beta chain: trpB.
Pyridoxal phosphate <=> Pyridoxamine phosphate. Pyridoxamine phosphate + H2O + Oxygen <=> Pyridoxal phosphate + Ammonia + Hydrogen peroxide (R00277, EC 1.4.3.5). Catalysed by pyridoxamine 5'-phosphate oxidase: pdxH.
Thiamine <=> 5-(2-Hydroxyethyl)-4-methylthiazole + 4-Amino-5-hydroxymethyl-2-methylpyrimidine. Thiamine + H2O <=> 4-Amino-5-hydroxymethyl-2-methylpyrimidine + 5-(2-Hydroxyethyl)-4-methylthiazole + H+ (R02133, EC 3.5.99.2). Catalysed by thiaminase (transcriptional activator TenA): tenA (AADH33_05785).
4-Amino-5-aminomethyl-2-methylpyrimidine <=> 4-Amino-5-hydroxymethyl-2-methylpyrimidine. 4-Amino-5-aminomethyl-2-methylpyrimidine + H2O <=> 4-Amino-5-hydroxymethyl-2-methylpyrimidine + Ammonia (R09993, EC 3.5.99.2). Catalysed by thiaminase (transcriptional activator TenA): tenA.
Tryptamine <=> Indole-3-acetaldehyde. Tryptamine + H2O + Oxygen <=> Indole-3-acetaldehyde + Ammonia + Hydrogen peroxide (R02173, EC 1.4.3.4). Catalysed by monoamine oxidase: AADH33_05850.
3,4-Dihydroxy-9,10-secoandrosta-1,3,5(10)-triene-9,17-dione <=> 3-Hydroxy-5,9,17-trioxo-4,5:9,10-disecoandrosta-1(10),2-dien-4-oate. 3,4-Dihydroxy-9,10-secoandrosta-1,3,5(10)-triene-9,17-dione + Oxygen <=> 3-Hydroxy-5,9,17-trioxo-4,5:9,10-disecoandrosta-1(10),2-dien-4-oate (R04597, EC 1.13.11.25). Catalysed by 3,4-dihydroxy-9,10-secoandrosta-1,3,5(10)-triene-9,17-dione 4,5-dioxygenase: AADH33_06585.
Thymine <=> Thymidine. Thymidine + Orthophosphate <=> Thymine + 2-Deoxy-D-ribose 1-phosphate (R01570, EC 2.4.2.2). Catalysed by purine/pyrimidine-nucleoside phosphorylase: AADH33_08430, AADH33_12625.
dTTP <=> dTMP. dTTP + H2O <=> dTMP + Diphosphate (R11323, EC 3.6.1.9, 3.6.1.-). Catalysed by nucleoside triphosphate diphosphatase: mazG; nucleoside triphosphate pyrophosphatase: AADH33_10205.
Thymidine <=> dTMP. dTMP + H2O <=> Thymidine + Orthophosphate (R01569, EC 3.1.3.5). Catalysed by 5'-nucleotidase: AADH33_01250; 5'/3'-nucleotidase: surE.
7,8-Diaminononanoate <=> 8-Amino-7-(carboxyamino)nonanoate. 7,8-Diaminononanoate + CO2 <=> 8-Amino-7-(carboxyamino)nonanoate (R12933, EC 6.3.3.3). Catalysed by dethiobiotin synthetase: bioD.
3-Hydroxypimeloyl-CoA <=> 3-Oxopimeloyl-CoA. 3-Hydroxypimeloyl-CoA + NAD+ <=> 3-Oxopimeloyl-CoA + NADH + H+ (R05305, EC 1.1.1.35). Catalysed by 3-hydroxyacyl-CoA dehydrogenase / enoyl-CoA hydratase / 3-hydroxybutyryl-CoA epimerase: AADH33_08230; 3-hydroxyacyl-CoA dehydrogenase / enoyl-CoA hydratase / 3-hydroxybutyryl-CoA epimerase / enoyl-CoA isomerase: fadB.
3-Oxopimeloyl-CoA <=> Glutaryl-CoA. 3-Oxopimeloyl-CoA + CoA <=> Glutaryl-CoA + Acetyl-CoA (R05586, EC 2.3.1.16). Catalysed by acetyl-CoA acyltransferase: fadA.
Biotin <=> Biotinyl-5'-AMP. ATP + Biotin <=> Diphosphate + Biotinyl-5'-AMP (R01074, EC 6.3.4.15). Catalysed by BirA family transcriptional regulator, biotin operon repressor / biotin---[acetyl-CoA-carboxylase] ligase: AADH33_11055.
Biotinyl-5'-AMP <=> Holo-[carboxylase]. Biotinyl-5'-AMP + Apo-[carboxylase] <=> AMP + Holo-[carboxylase] (R05145, EC 6.3.4.15). Catalysed by BirA family transcriptional regulator, biotin operon repressor / biotin---[acetyl-CoA-carboxylase] ligase: AADH33_11055.
HCO3- <=> CO2. HCO3- + H+ <=> CO2 + H2O (R10092, EC 4.2.1.1). Catalysed by carbonic anhydrase: AADH33_11625.
7,8-Dihydrobiopterin <=> Biopterin. 7,8-Dihydrobiopterin + NADP+ <=> Biopterin + NADPH + H+ (R12644, EC 1.5.1.33). Catalysed by pteridine reductase: AADH33_07865.
Tetrahydrobiopterin <=> Biopterin. Tetrahydrobiopterin + 2 NADP+ <=> Biopterin + 2 NADPH + 2 H+ (R01812, EC 1.5.1.33). Catalysed by pteridine reductase: AADH33_07865.
Tetrahydrobiopterin <=> 4a-Hydroxytetrahydrobiopterin. L-Phenylalanine + Tetrahydrobiopterin + Oxygen <=> L-Tyrosine + 4a-Hydroxytetrahydrobiopterin (R07211, EC 1.14.16.1). Catalysed by phenylalanine-4-hydroxylase: phhA.
4a-Hydroxytetrahydrobiopterin <=> Dihydrobiopterin. 4a-Hydroxytetrahydrobiopterin <=> Dihydrobiopterin + H2O (R04734, EC 4.2.1.96). Catalysed by 4a-hydroxytetrahydrobiopterin dehydratase: AADH33_06405, AADH33_12160.
Tetrahydrobiopterin <=> 7,8-Dihydrobiopterin. Tetrahydrobiopterin + NADP+ <=> 7,8-Dihydrobiopterin + NADPH + H+ (R11765, EC 1.5.1.3, 1.5.1.33). Catalysed by dihydrofolate reductase: AADH33_00930; pteridine reductase: AADH33_07865.
O-Acetyl-L-serine <=> S-Sulfo-L-cysteine. O-Acetyl-L-serine + Thiosulfate <=> S-Sulfo-L-cysteine + Acetate (R03132, EC 2.5.1.144). Catalysed by S-sulfo-L-cysteine synthase (O-acetyl-L-serine-dependent): cysM (AADH33_10860).
Tyramine <=> 4-Hydroxyphenylacetaldehyde. Tyramine + H2O + Oxygen <=> 4-Hydroxyphenylacetaldehyde + Ammonia + Hydrogen peroxide (R02382, EC 1.4.3.4). Catalysed by monoamine oxidase: AADH33_05850.
Sphinganine <=> Dihydroceramide. Dihydroceramide + H2O <=> Fatty acid + Sphinganine (R06518, EC 3.5.1.23). Catalysed by neutral ceramidase: AADH33_04145.
Phytosphingosine <=> Phytoceramide. Phytoceramide + H2O <=> Fatty acid + Phytosphingosine (R06528, EC 3.5.1.23). Catalysed by neutral ceramidase: AADH33_04145.
S-(Hydroxymethyl)glutathione <=> S-Formylglutathione. S-(Hydroxymethyl)glutathione + NAD+ <=> S-Formylglutathione + NADH + H+ (R06983, EC 1.1.1.284). Catalysed by S-(hydroxymethyl)glutathione dehydrogenase / alcohol dehydrogenase: AADH33_02855.
S-Formylglutathione <=> Formate. S-Formylglutathione + H2O <=> Formate + Glutathione (R00527, EC 3.1.2.12). Catalysed by S-formylglutathione hydrolase: fghA (AADH33_02580).
Trimethylamine <=> Trimethylamine N-oxide. Trimethylamine + NADPH + H+ + Oxygen <=> Trimethylamine N-oxide + NADP+ + H2O (R05623, EC 1.14.13.148). Catalysed by trimethylamine monooxygenase: AADH33_09540.
Molybdoenzyme molybdenum cofactor <=> Guanylyl molybdenum cofactor. Molybdoenzyme molybdenum cofactor + GTP <=> Guanylyl molybdenum cofactor + Diphosphate (R11581, EC 2.7.7.77). Catalysed by molybdenum cofactor guanylyltransferase: AADH33_09310.
Dopamine <=> 3,4-Dihydroxyphenylacetaldehyde. Dopamine + H2O + Oxygen <=> 3,4-Dihydroxyphenylacetaldehyde + Ammonia + Hydrogen peroxide (R04300, EC 1.4.3.4). Catalysed by monoamine oxidase: AADH33_05850.
3-Methoxytyramine <=> 3-Methoxy-4-hydroxyphenylacetaldehyde. 3-Methoxytyramine + H2O + Oxygen <=> 3-Methoxy-4-hydroxyphenylacetaldehyde + Hydrogen peroxide + Ammonia (R04890, EC 1.4.3.4). Catalysed by monoamine oxidase: AADH33_05850.
Propanoate <=> Propanoyl-CoA. ATP + Propanoate + CoA <=> AMP + Diphosphate + Propanoyl-CoA (R00925, EC 6.2.1.1, 6.2.1.17). Catalysed by acetyl-CoA synthetase: AADH33_08415, acs; propionyl-CoA synthetase: AADH33_07725.
Propanoate <=> Propanoyl phosphate. ATP + Propanoate <=> ADP + Propanoyl phosphate (R01353, EC 2.7.2.1). Catalysed by acetate kinase: AADH33_11745.
myo-Inositol 4-phosphate <=> myo-Inositol. myo-Inositol 4-phosphate + H2O <=> myo-Inositol + Orthophosphate (R01186, EC 3.1.3.25). Catalysed by myo-inositol-1(or 4)-monophosphatase: AADH33_11590.
Agmatine <=> N-Carbamoylputrescine. Agmatine + H2O <=> N-Carbamoylputrescine + Ammonia (R01416, EC 3.5.3.12). Catalysed by agmatine deiminase: aguA (AADH33_08550).
N-Carbamoylputrescine <=> Putrescine. N-Carbamoylputrescine + H2O <=> Putrescine + CO2 + Ammonia (R01152, EC 3.5.1.53). Catalysed by N-carbamoylputrescine amidase: aguB (AADH33_08545).
